Transport in an organism or community that the file does not name (part 2 of 3)
Subsystem of S66_minglc_871_04-11-2021 (andreas-wagner-uzh/community-assembly-2022), a genome-scale metabolic model of an organism or community that the file does not name. It holds 775 reactions.
The model file names no subsystems; reactions are grouped by the subsystem or pathway that their identifiers have in BiGG, VMH, KEGG or MetaCyc, so a group may be only a fragment of its pathway.

reaction | equation | compartment | EC | gene rule | PMID
ijo1366_T_ECOLI_1924_L_LACtex | lac-L [extracellular space] ⇌ lac-L [periplasm] | several | - | - | -
ijo1366_T_ECOLI_1851_L_LACt2rpp | H+ [periplasm] + lac-L [periplasm] ⇌ H+ [cytosol] + lac-L [cytosol] | several | - | - | -
ijo1366_T_ECOLI_1744_FECRMtonex | H+ [periplasm] + fecrm [extracellular space] → H+ [cytosol] + fecrm [periplasm] | several | - | - | -
ijo1366_T_ECOLI_1556_FECRMabcpp | H2O [cytosol] + ATP [cytosol] + fecrm [periplasm] → ADP [cytosol] + Phosphate [cytosol] + H+ [cytosol] + fecrm [cytosol] | several | - | - | -
ijo1366_T_ECOLI_1505_ARBTNtpp | H+ [periplasm] + Aerobactin minus Fe3 [cytosol] → H+ [cytosol] + arbtn [periplasm] | several | - | - | -
ijo1366_T_ECOLI_1506_ARBTNtex | H+ [periplasm] + arbtn [periplasm] → H+ [cytosol] + arbtn [extracellular space] | several | - | - | -
ijo1366_T_ECOLI_1769_G3PEtex | g3pe [extracellular space] ⇌ Glycerophosphoethanolamine [periplasm] | several | - | - | -
ijo1366_T_ECOLI_1560_G3PEabcpp | H2O [cytosol] + ATP [cytosol] + Glycerophosphoethanolamine [periplasm] → ADP [cytosol] + Phosphate [cytosol] + H+ [cytosol] + g3pe [cytosol] | several | - | - | -
ijo1366_T_ECOLI_2012_PPTtex | ppt [extracellular space] ⇌ ppt [periplasm] | several | - | - | -
ijo1366_T_ECOLI_2073_XYLUtex | xylu-L [extracellular space] ⇌ xylu-L [periplasm] | several | - | - | -
ijo1366_T_ECOLI_1895_XYLUt2pp | H+ [periplasm] + xylu-L [periplasm] → H+ [cytosol] + xylu-L [cytosol] | several | - | - | -
ijo1366_T_ECOLI_1754_FRUtex | fru [extracellular space] ⇌ fru [periplasm] | several | - | - | -
ijo1366_T_ECOLI_1755_FRUptspp | Phosphoenolpyruvate [cytosol] + fru [periplasm] → Pyruvate [cytosol] + f1p [cytosol] | several | - | - | -
ijo1366_T_ECOLI_1756_FRUpts2pp | Phosphoenolpyruvate [cytosol] + fru [periplasm] → Pyruvate [cytosol] + D-fructose-6-phosphate [cytosol] | several | - | - | -
ijo1366_T_ECOLI_1721_FEENTERtpp | H+ [periplasm] + Enterochelin [cytosol] → H+ [cytosol] + enter [periplasm] | several | - | - | -
ijo1366_T_ECOLI_1722_FEENTERtex | H+ [periplasm] + enter [periplasm] → H+ [cytosol] + enter [extracellular space] | several | - | - | -
ijo1366_T_ECOLI_1621_PGP160abcpp | H2O [cytosol] + ATP [cytosol] + Phosphatidylglycerophosphate (dihexadecanoyl, n-C16:0) [cytosol] → ADP [cytosol] + Phosphate [cytosol] + H+ [cytosol] + pgp160 [periplasm] | several | - | - | -
ijo1366_T_ECOLI_1897_H2tex | h2 [extracellular space] ⇌ h2 [periplasm] | several | - | - | -
ijo1366_T_ECOLI_1898_H2tpp | h2 [periplasm] ⇌ H2 [cytosol] | several | - | - | -
ijo1366_ECOLI_1421_HYD3pp_nottransport | 2 H+ [cytosol] + H2 [cytosol] + 2dmmq8 [cytosol] → 2-Demethylmenaquinol 8 [cytosol] + 2 H+ [periplasm] | several | - | - | -
ijo1366_ECOLI_1424_TMAOR2pp_nottransport | 2-Demethylmenaquinol 8 [cytosol] + H+ [periplasm] + tmao [periplasm] → H2O [periplasm] + tma [periplasm] + 2dmmq8 [cytosol] | several | - | - | -
ijo1366_ECOLI_1422_NADH18pp_nottransport | NADH [cytosol] + 4 H+ [cytosol] + 2dmmq8 [cytosol] → 2-Demethylmenaquinol 8 [cytosol] + NAD [cytosol] + 3 H+ [periplasm] | several | - | - | -
ijo1366_ECOLI_1423_DMSOR2pp_nottransport | 2-Demethylmenaquinol 8 [cytosol] + DMSO [periplasm] → H2O [periplasm] + Methyl sulfide [periplasm] + 2dmmq8 [cytosol] | several | - | - | -
ijo1366_T_ECOLI_1986_NO3tex | no3 [extracellular space] ⇌ Nitrate [periplasm] | several | - | - | -
ijo1366_T_ECOLI_2041_THYMtex | thym [extracellular space] ⇌ thym [periplasm] | several | - | - | -
ijo1366_ECOLI_1580_LIPAabcpp_nottransport | H2O [cytosol] + ATP [cytosol] + lipa [cytosol] → ADP [cytosol] + Phosphate [cytosol] + H+ [cytosol] + lipa [periplasm] | several | - | - | -
ECOLI_1932_LIPAtex_nottransport | lipa [periplasm] → lipa [extracellular space] | several | - | - | -
Lipid A transport via ABC system (periplasm to extracellular) | H2O [cytosol] + ATP [cytosol] + lipa [periplasm] → ADP [cytosol] + Phosphate [cytosol] + H+ [cytosol] + lipa [extracellular space] | several | - | - | -
ijo1366_T_ECOLI_1728_F6Ptex | f6p [extracellular space] ⇌ f6p [periplasm] | several | - | - | -
ijo1366_T_ECOLI_1729_F6Pt6_2pp | 2 Phosphate [cytosol] + f6p [periplasm] → 2 Phosphate [periplasm] + D-fructose-6-phosphate [cytosol] | several | - | - | -
ijo1366_T_ECOLI_1609_PE180abcpp | H2O [cytosol] + ATP [cytosol] + Phosphatidylethanolamine (dioctadecanoyl, n-C18:0) [cytosol] → ADP [cytosol] + Phosphate [cytosol] + H+ [cytosol] + pe180 [periplasm] | several | - | - | -
ijo1366_ECOLI_1474_ATPS4rpp_nottransport | ADP [cytosol] + Phosphate [cytosol] + 4 H+ [periplasm] ⇌ H2O [cytosol] + ATP [cytosol] + 3 H+ [cytosol] | several | - | - | -
ijo1366_T_ECOLI_1914_ILEtex | ile-L [extracellular space] ⇌ ile-L [periplasm] | several | - | - | -
ijo1366_T_ECOLI_1844_ILEt2rpp | H+ [periplasm] + ile-L [periplasm] ⇌ H+ [cytosol] + L-Isoleucine [cytosol] | several | - | - | -
ijo1366_T_ECOLI_1574_ILEabcpp | H2O [cytosol] + ATP [cytosol] + ile-L [periplasm] → ADP [cytosol] + Phosphate [cytosol] + H+ [cytosol] + L-Isoleucine [cytosol] | several | - | - | -
ijo1366_T_ECOLI_1954_MG2tex | mg2 [extracellular space] ⇌ mg2 [periplasm] | several | - | - | -
ijo1366_T_ECOLI_1362_MG2t3_2pp | 2 H+ [cytosol] + mg2 [periplasm] ⇌ 2 H+ [periplasm] + Mg [cytosol] | several | - | - | -
ijo1366_T_ECOLI_1955_MG2tpp | mg2 [periplasm] → Mg [cytosol] | several | - | - | -
ijo1366_T_ECOLI_1591_MG2uabcpp | H2O [cytosol] + ATP [cytosol] + mg2 [periplasm] → ADP [cytosol] + Phosphate [cytosol] + H+ [cytosol] + Mg [cytosol] | several | - | - | -
ijo1366_T_ECOLI_1654_CGLYtex | cgly [extracellular space] ⇌ cgly [periplasm] | several | - | - | -
ijo1366_T_ECOLI_1527_CGLYabcpp | H2O [cytosol] + ATP [cytosol] + cgly [periplasm] → ADP [cytosol] + Phosphate [cytosol] + H+ [cytosol] + cgly [cytosol] | several | - | - | -
ijo1366_T_ECOLI_1916_INDOLEtex | indole [extracellular space] ⇌ indole [periplasm] | several | - | - | -
ijo1366_T_ECOLI_1845_INDOLEt2rpp | H+ [periplasm] + indole [periplasm] ⇌ H+ [cytosol] + indole [cytosol] | several | - | - | -
ijo1366_T_ECOLI_1837_INDOLEt2pp | H+ [cytosol] + indole [cytosol] → H+ [periplasm] + indole [periplasm] | several | - | - | -
ijo1366_T_ECOLI_1469_ADNtex | adn [extracellular space] ⇌ adn [periplasm] | several | - | - | -
ijo1366_T_ECOLI_1471_ADNt2rpp | H+ [periplasm] + adn [periplasm] ⇌ H+ [cytosol] + adn [cytosol] | several | - | - | -
ijo1366_T_ECOLI_1470_ADNt2pp | H+ [periplasm] + adn [periplasm] → H+ [cytosol] + adn [cytosol] | several | - | - | -
ijo1366_T_ECOLI_1384_12DGR160tipp | 12dgr160 [periplasm] → 1,2-Diacyl-sn-glycerol (dihexadecanoyl, n-C16:0) [cytosol] | several | - | - | -
ijo1366_T_ECOLI_1991_O2tpp | O2 [periplasm] ⇌ O2 [cytosol] | several | - | - | -
ijo1366_T_ECOLI_1966_N2Otex | n2o [extracellular space] ⇌ n2o [periplasm] | several | - | - | -
ijo1366_T_ECOLI_1967_N2Otpp | n2o [periplasm] ⇌ n2o [cytosol] | several | - | - | -
ijo1366_T_ECOLI_1934_LYXtex | lyx-L [extracellular space] ⇌ lyx-L [periplasm] | several | - | - | -
ijo1366_T_ECOLI_1857_LYXt2pp | H+ [periplasm] + lyx-L [periplasm] → H+ [cytosol] + lyx-L [cytosol] | several | - | - | -
ijo1366_T_ECOLI_1435_HCINNMtex | 3hcinnm [extracellular space] ⇌ 3hcinnm [periplasm] | several | - | - | -
ijo1366_T_ECOLI_1436_HCINNMt2rpp | 3hcinnm [periplasm] + H+ [periplasm] ⇌ 3-hydroxycinnamic acid [cytosol] + H+ [cytosol] | several | - | - | -
ijo1366_T_ECOLI_1466_ACSERtex | acser [extracellular space] ⇌ acser [periplasm] | several | - | - | -
ijo1366_T_ECOLI_1443_4HOXPACDtex | 4hoxpacd [extracellular space] ⇌ 4hoxpacd [periplasm] | several | - | - | -
ijo1366_T_ECOLI_1429_2AGPA141tipp | 2tdec7eg3p [periplasm] → 2-tetradec-7-enoyl-sn-glycerol 3-phosphate [cytosol] | several | - | - | -
ijo1366_T_ECOLI_1417_2AGPG181tipp | 2agpg181 [periplasm] → 2-Acyl-sn-glycero-3-phosphoglycerol (n-C18:1) [cytosol] | several | - | - | -
ijo1366_T_ECOLI_1660_CMPtex | cmp [extracellular space] ⇌ cmp [periplasm] | several | - | - | -
ijo1366_T_ECOLI_2026_SO2tex | so2 [extracellular space] ⇌ so2 [periplasm] | several | - | - | -
ijo1366_T_ECOLI_2027_SO2tpp | so2 [periplasm] ⇌ so2 [cytosol] | several | - | - | -
ijo1366_T_ECOLI_2040_THRPtex | thrp [extracellular space] ⇌ thrp [periplasm] | several | - | - | -
ijo1366_T_ECOLI_1759_FRUURtex | fruur [extracellular space] ⇌ fruur [periplasm] | several | - | - | -
ijo1366_T_ECOLI_1760_FRUURt2rpp | H+ [periplasm] + fruur [periplasm] ⇌ H+ [cytosol] + fruur [cytosol] | several | - | - | -
ijo1366_T_ECOLI_2053_TYRPtex | tyrp [extracellular space] ⇌ tyrp [periplasm] | several | - | - | -
ijo1366_T_ECOLI_1599_PA141abcpp | H2O [cytosol] + ATP [cytosol] + 1,2-ditetradec-7-enoyl-sn-glycerol 3-phosphate [cytosol] → ADP [cytosol] + Phosphate [cytosol] + H+ [cytosol] + pa141 [periplasm] | several | - | - | -
ijo1366_T_ECOLI_2035_TARTRtex | tartr-L [extracellular space] ⇌ tartr-L [periplasm] | several | - | - | -
ijo1366_T_ECOLI_1577_K2L4Aabcpp | H2O [cytosol] + ATP [cytosol] + kdo2lipid4 [cytosol] → ADP [cytosol] + Phosphate [cytosol] + H+ [cytosol] + kdo2lipid4 [periplasm] | several | - | - | -
T_ECOLI_1922_K2L4Atex | kdo2lipid4 [periplasm] → kdo2-lipid iva [extracellular space] | several | - | - | -
KDO(2)-lipid IV A transport via ABC system (periplasm to extracellular) | H2O [cytosol] + ATP [cytosol] + kdo2lipid4 [periplasm] → ADP [cytosol] + Phosphate [cytosol] + H+ [cytosol] + kdo2-lipid iva [extracellular space] | several | - | - | -
ijo1366_T_ECOLI_1705_DINStex | din [extracellular space] ⇌ din [periplasm] | several | - | - | -
ijo1366_T_ECOLI_1706_DINSt2pp | H+ [periplasm] + din [periplasm] → H+ [cytosol] + Deoxyinosine [cytosol] | several | - | - | -
ijo1366_T_ECOLI_1427_2AGPA181tipp | 2odec11eg3p [periplasm] → 2-octadec-11-enoyl-sn-glycerol 3-phosphate [cytosol] | several | - | - | -
ijo1366_T_ECOLI_1964_MSO3tex | mso3 [extracellular space] ⇌ mso3 [periplasm] | several | - | - | -
ijo1366_T_ECOLI_1593_MSO3abcpp | H2O [cytosol] + ATP [cytosol] + mso3 [periplasm] → ADP [cytosol] + Phosphate [cytosol] + H+ [cytosol] + mso3 [cytosol] | several | - | - | -
ijo1366_T_ECOLI_1430_2AGPA140tipp | 2tdecg3p [periplasm] → 2-tetradecanoyl-sn-glycerol 3-phosphate [cytosol] | several | - | - | -
ijo1366_T_ECOLI_1925_3PEPTtex | LalaDgluMdap [extracellular space] ⇌ LalaDgluMdap [periplasm] | several | - | - | -
ijo1366_ECOLI_1926_3PEPTabcpp_nottransport | H2O [cytosol] + ATP [cytosol] + LalaDgluMdap [periplasm] → ADP [cytosol] + Phosphate [cytosol] + H+ [cytosol] + L-alanine-D-glutamate-meso-2,6-diaminoheptanedioate [cytosol] | several | - | - | -
ijo1366_T_ECOLI_1781_GALCTNtex | galctn-D [extracellular space] ⇌ galctn-D [periplasm] | several | - | - | -
ijo1366_T_ECOLI_1782_GALCTNt2pp | H+ [periplasm] + galctn-D [periplasm] → H+ [cytosol] + galctn-D [cytosol] | several | - | - | -
ijo1366_T_ECOLI_1700_DGSNtex | dgsn [extracellular space] ⇌ Deoxyguanosine [periplasm] | several | - | - | -
ijo1366_T_ECOLI_1701_DGSNt2pp | H+ [periplasm] + Deoxyguanosine [periplasm] → H+ [cytosol] + Deoxyguanosine [cytosol] | several | - | - | -
ijo1366_T_ECOLI_1906_HDCEAtexi | hdcea [extracellular space] → hdcea [periplasm] | several | - | - | -
ijo1366_ECOLI_1532_FACOAL161t2pp_nottransport | ATP [cytosol] + CoA [cytosol] + H+ [periplasm] + hdcea [periplasm] → PPi [cytosol] + AMP [cytosol] + H+ [cytosol] + Hexadecenoyl-CoA (n-C16:1CoA) [cytosol] | several | - | - | -
ijo1366_T_ECOLI_1418_2AGPA120tipp | 2ddecg3p [periplasm] → 2-dodecanoyl-sn-glycerol 3-phosphate [cytosol] | several | - | - | -
ijo1366_T_ECOLI_1838_Htex | h [extracellular space] ⇌ H+ [periplasm] | several | - | - | -
ijo1366_T_ECOLI_1416_2AGPG180tipp | 2agpg180 [periplasm] → 2-Acyl-sn-glycero-3-phosphoglycerol (n-C18:0) [cytosol] | several | - | - | -
ijo1366_T_ECOLI_1901_H2Otpp | H2O [periplasm] ⇌ H2O [cytosol] | several | - | - | -
T_ECOLI_1374_MPTG | 2 uaagmda [cytosol] → 2 H+ [cytosol] + 2 C03543 [cytosol] + murein5p5p [periplasm] | several | - | - | -
ECOLI_1965_MPTG2_nottransport | uaagmda [cytosol] + murein5p5p [periplasm] → H+ [cytosol] + C03543 [cytosol] + murein5p5p5p [periplasm] | several | - | - | -
Murein polymerizing transglycosylase 2 (three linked units) | uaagmda [cytosol] + murein5p5p [periplasm] → H+ [cytosol] + udcpdp [cytosol] + murein5p5p5p [periplasm] | several | - | - | -
ijo1366_T_ECOLI_1802_GLCRtex | glcr [extracellular space] ⇌ glcr [periplasm] | several | - | - | -
ijo1366_T_ECOLI_1803_GLCRt2rpp | H+ [periplasm] + glcr [periplasm] ⇌ H+ [cytosol] + glcr [cytosol] | several | - | - | -
ijo1366_T_ECOLI_1472_ADOCBLtonex | H+ [periplasm] + adocbl [extracellular space] → H+ [cytosol] + adocbl [periplasm] | several | - | - | -
ijo1366_T_ECOLI_1473_ADOCBLabcpp | H2O [cytosol] + ATP [cytosol] + adocbl [periplasm] → ADP [cytosol] + Phosphate [cytosol] + H+ [cytosol] + adocbl [cytosol] | several | - | - | -
ijo1366_T_ECOLI_1385_12DGR161tipp | 12dgr161 [periplasm] → 1,2-Diacyl-sn-glycerol (dihexadec-9-enoyl, n-C16:1) [cytosol] | several | - | - | -
ECOLI_1719_ECA4COLIPAtex_nottransport | eca4colipa [periplasm] → eca4colipa [extracellular space] | several | - | - | -
ijo1366_T_ECOLI_1610_PE181abcpp | H2O [cytosol] + ATP [cytosol] + Phosphatidylethanolamine (dioctadec-11-enoyl, n-C18:1) [cytosol] → ADP [cytosol] + Phosphate [cytosol] + H+ [cytosol] + pe181 [periplasm] | several | - | - | -
ijo1366_T_ECOLI_2017_PTRCtex | ptrc [extracellular space] ⇌ ptrc [periplasm] | several | - | - | -
ijo1366_T_ECOLI_1629_PTRCabcpp | H2O [cytosol] + ATP [cytosol] + ptrc [periplasm] → ADP [cytosol] + Phosphate [cytosol] + H+ [cytosol] + Putrescine [cytosol] | several | - | - | -
ijo1366_T_ECOLI_1873_PTRCt2pp | H+ [periplasm] + ptrc [periplasm] → H+ [cytosol] + Putrescine [cytosol] | several | - | - | -
ijo1366_T_ECOLI_1428_2AGPA180tipp | 2odecg3p [periplasm] → 2-octadecanoyl-sn-glycerol 3-phosphate [cytosol] | several | - | - | -
ijo1366_T_ECOLI_1618_PGP120abcpp | H2O [cytosol] + ATP [cytosol] + Phosphatidylglycerophosphate (didodecanoyl, n-C12:0) [cytosol] → ADP [cytosol] + Phosphate [cytosol] + H+ [cytosol] + pgp120 [periplasm] | several | - | - | -
ijo1366_T_ECOLI_1439_3UMPtex | 3ump [extracellular space] ⇌ 3ump [periplasm] | several | - | - | -
ijo1366_T_ECOLI_1820_GLYCtpp | glyc [cytosol] ⇌ glyc [periplasm] | several | - | - | -
ijo1366_T_ECOLI_1821_GLYCtex | glyc [extracellular space] ⇌ glyc [periplasm] | several | - | - | -
ijo1366_T_ECOLI_1900_H2Otex | h2o [extracellular space] ⇌ H2O [periplasm] | several | - | - | -
ijo1366_T_ECOLI_1382_12DGR140tipp | 12dgr140 [periplasm] → 1,2-Diacyl-sn-glycerol (ditetradecanoyl, n-C14:0) [cytosol] | several | - | - | -
ijo1366_T_ECOLI_1745_FEENTERtonex | H+ [periplasm] + feenter [extracellular space] → H+ [cytosol] + feenter [periplasm] | several | - | - | -
ijo1366_T_ECOLI_1557_FEENTERabcpp | H2O [cytosol] + ATP [cytosol] + feenter [periplasm] → ADP [cytosol] + Phosphate [cytosol] + H+ [cytosol] + feenter [cytosol] | several | - | - | -
T_ECOLI_1742_FECRMUtpp | H+ [periplasm] + fecrm-un [cytosol] → H+ [cytosol] + fecrm-un [periplasm] | several | - | - | -
T_ECOLI_1743_FECRMUtex | H+ [periplasm] + fecrm-un [periplasm] → H+ [cytosol] + fecrm-un [extracellular space] | several | - | - | -
Ferrichrome (minus Fe) secretion (to extracellular) | H+ [periplasm] + fecrm-un [periplasm] → H+ [cytosol] + fecrm-un [extracellular space] | several | - | - | -
ijo1366_T_ECOLI_2066_URItex | uri [extracellular space] ⇌ uri [periplasm] | several | - | - | -
ijo1366_T_ECOLI_1889_URIt2pp | H+ [periplasm] + uri [periplasm] → H+ [cytosol] + uri [cytosol] | several | - | - | -
ijo1366_T_ECOLI_1890_URIt2rpp | H+ [periplasm] + uri [periplasm] ⇌ H+ [cytosol] + uri [cytosol] | several | - | - | -
ijo1366_T_ECOLI_1407_2AGPE160tipp | 2agpe160 [periplasm] → 2-Acyl-sn-glycero-3-phosphoethanolamine (n-C16:0) [cytosol] | several | - | - | -
ijo1366_T_ECOLI_1675_CSNtex | csn [extracellular space] ⇌ csn [periplasm] | several | - | - | -
ijo1366_T_ECOLI_1676_CSNt2pp | H+ [periplasm] + csn [periplasm] → H+ [cytosol] + csn [cytosol] | several | - | - | -
ijo1366_T_ECOLI_1778_GAL1Ptex | gal1p [extracellular space] ⇌ gal1p [periplasm] | several | - | - | -
ijo1366_T_ECOLI_1937_MALTtexi | malt [extracellular space] → Maltose [periplasm] | several | - | - | -
ijo1366_T_ECOLI_1582_MALTabcpp | H2O [cytosol] + ATP [cytosol] + Maltose [periplasm] → ADP [cytosol] + Phosphate [cytosol] + H+ [cytosol] + Maltose [cytosol] | several | - | - | -
ijo1366_T_ECOLI_1691_DADNtex | dad-2 [extracellular space] ⇌ dad-2 [periplasm] | several | - | - | -
ijo1366_T_ECOLI_1692_DADNt2pp | H+ [periplasm] + dad-2 [periplasm] → H+ [cytosol] + dad-2 [cytosol] | several | - | - | -
ijo1366_T_ECOLI_2025_SKMtex | skm [extracellular space] ⇌ skm [periplasm] | several | - | - | -
ijo1366_T_ECOLI_1878_SKMt2pp | H+ [periplasm] + skm [periplasm] → H+ [cytosol] + skm [cytosol] | several | - | - | -
ijo1366_T_ECOLI_1608_PE161abcpp | H2O [cytosol] + ATP [cytosol] + Phosphatidylethanolamine (dihexadec-9enoyl, n-C16:1) [cytosol] → ADP [cytosol] + Phosphate [cytosol] + H+ [cytosol] + pe161 [periplasm] | several | - | - | -
ijo1366_T_ECOLI_1702_DHAtex | dha [extracellular space] ⇌ dha [periplasm] | several | - | - | -
ijo1366_T_ECOLI_1703_DHAtpp | dha [periplasm] ⇌ dha [cytosol] | several | - | - | -
ijo1366_T_ECOLI_1913_IDONtex | idon-L [extracellular space] ⇌ idon-L [periplasm] | several | - | - | -
ijo1366_T_ECOLI_1843_IDONt2rpp | H+ [periplasm] + idon-L [periplasm] ⇌ H+ [cytosol] + idon-L [cytosol] | several | - | - | -
ijo1366_T_ECOLI_1704_DIMPtex | dimp [extracellular space] ⇌ dimp [periplasm] | several | - | - | -
ijo1366_T_ECOLI_1950_METDtex | met-D [extracellular space] ⇌ met-D [periplasm] | several | - | - | -
ijo1366_T_ECOLI_1587_METDabcpp | H2O [cytosol] + ATP [cytosol] + met-D [periplasm] → ADP [cytosol] + Phosphate [cytosol] + H+ [cytosol] + met-D [cytosol] | several | - | - | -
ijo1366_ECOLI_2060_ULA4Ntppi_nottransport | Undecaprenyl phosphate-4-amino-4-deoxy-L-arabinose [cytosol] → uLa4n [periplasm] | several | - | - | -
ijo1366_T_ECOLI_2044_TMAOtex | tmao [extracellular space] ⇌ tmao [periplasm] | several | - | - | -
ijo1366_T_ECOLI_1977_NH4tpp | nh4 [periplasm] ⇌ NH3 [cytosol] | several | - | - | -
ijo1366_T_ECOLI_1511_ASCBtex | ascb-L [extracellular space] ⇌ ascb-L [periplasm] | several | - | - | -
ijo1366_T_ECOLI_1512_ASCBptspp | ascb-L [periplasm] + Phosphoenolpyruvate [cytosol] → Pyruvate [cytosol] + L-ascorbate-6-phosphate [cytosol] | several | - | - | -
ijo1366_T_ECOLI_1415_2AGPG161tipp | 2agpg161 [periplasm] → 2-Acyl-sn-glycero-3-phosphoglycerol (n-C16:1) [cytosol] | several | - | - | -
ijo1366_T_ECOLI_2029_SO4tex | so4 [extracellular space] ⇌ so4 [periplasm] | several | - | - | -
ijo1366_T_ECOLI_1631_SULabcpp | H2O [cytosol] + ATP [cytosol] + so4 [periplasm] → ADP [cytosol] + Phosphate [cytosol] + Sulfate [cytosol] + H+ [cytosol] | several | - | - | -
Sulfate transport in via proton symport (periplasm to cytoplasm) | so4 [periplasm] + H+ [periplasm] → Sulfate [cytosol] + H+ [cytosol] | several | - | - | -
ijo1366_T_ECOLI_2056_UDPACGALtex | udpacgal [extracellular space] ⇌ udpacgal [periplasm] | several | - | - | -
ijo1366_T_ECOLI_1994_OCDCEAtexi | ocdcea [extracellular space] → ocdcea [periplasm] | several | - | - | -
ijo1366_ECOLI_1535_FACOAL181t2pp_nottransport | ATP [cytosol] + CoA [cytosol] + H+ [periplasm] + ocdcea [periplasm] → PPi [cytosol] + AMP [cytosol] + H+ [cytosol] + Octadecenoyl-CoA (n-C18:1CoA) [cytosol] | several | - | - | -
ijo1366_T_ECOLI_1794_GDPtex | gdp [extracellular space] ⇌ gdp [periplasm] | several | - | - | -
ijo1366_ECOLI_1540_COLIPAabcpp_nottransport | H2O [cytosol] + ATP [cytosol] + Core oligosaccharide lipid A [cytosol] → ADP [cytosol] + Phosphate [cytosol] + H+ [cytosol] + colipa [periplasm] | several | - | - | -
ECOLI_1666_COLIPAtex_nottransport | colipa [periplasm] → colipa [extracellular space] | several | - | - | -
Core oligosaccharide lipid A transport via ABC system (periplasm to extracellular) | H2O [cytosol] + ATP [cytosol] + colipa [periplasm] → ADP [cytosol] + Phosphate [cytosol] + H+ [cytosol] + colipa [extracellular space] | several | - | - | -
ijo1366_T_ECOLI_1933_LYStex | lys-L [extracellular space] ⇌ lys-L [periplasm] | several | - | - | -
ijo1366_T_ECOLI_1856_LYSt2pp | lys-L [periplasm] + H+ [periplasm] → L-Lysine [cytosol] + H+ [cytosol] | several | - | - | -
ijo1366_T_ECOLI_1855_LYSt3pp | L-Lysine [cytosol] + H+ [periplasm] → lys-L [periplasm] + H+ [cytosol] | several | - | - | -
ijo1366_T_ECOLI_1394_CADVtpp | lys-L [periplasm] + H+ [periplasm] + 15dap [cytosol] → L-Lysine [cytosol] + H+ [cytosol] + 15dap [periplasm] | several | - | - | -
ijo1366_T_ECOLI_1395_DAPtex | 15dap [extracellular space] ⇌ 15dap [periplasm] | several | - | - | -
ijo1366_T_ECOLI_1581_LYSabcpp | H2O [cytosol] + ATP [cytosol] + lys-L [periplasm] → ADP [cytosol] + Phosphate [cytosol] + L-Lysine [cytosol] + H+ [cytosol] | several | - | - | -
ijo1366_T_ECOLI_1397_23CCMPtex | 23ccmp [extracellular space] ⇌ 23ccmp [periplasm] | several | - | - | -
ijo1366_T_ECOLI_1708_DMSOtex | dmso [extracellular space] ⇌ DMSO [periplasm] | several | - | - | -
ijo1366_T_ECOLI_1513_ASNtex | asn-L [extracellular space] ⇌ asn-L [periplasm] | several | - | - | -
ijo1366_T_ECOLI_1514_ASNabcpp | H2O [cytosol] + ATP [cytosol] + asn-L [periplasm] → ADP [cytosol] + Phosphate [cytosol] + H+ [cytosol] + L-Asparagine [cytosol] | several | - | - | -
ijo1366_T_ECOLI_1515_ASNt2rpp | H+ [periplasm] + asn-L [periplasm] ⇌ H+ [cytosol] + L-Asparagine [cytosol] | several | - | - | -
ijo1366_T_ECOLI_1833_GTPtex | gtp [extracellular space] ⇌ gtp [periplasm] | several | - | - | -
ijo1366_T_ECOLI_1710_DOPAtex | dopa [extracellular space] ⇌ dopa [periplasm] | several | - | - | -
ijo1366_T_ECOLI_1796_GLCtex | glc-D [extracellular space] ⇌ glc-D [periplasm] | several | - | - | -
ijo1366_T_ECOLI_1797_GLCt2pp | glc-D [periplasm] + H+ [periplasm] → D-Glucose [cytosol] + H+ [cytosol] | several | - | - | -
ijo1366_T_ECOLI_1799_GLCptspp | glc-D [periplasm] + Phosphoenolpyruvate [cytosol] → Pyruvate [cytosol] + D-glucose-6-phosphate [cytosol] | several | - | - | -
ijo1366_T_ECOLI_1565_GLCabcpp | H2O [cytosol] + ATP [cytosol] + glc-D [periplasm] → ADP [cytosol] + Phosphate [cytosol] + D-Glucose [cytosol] + H+ [cytosol] | several | - | - | -
ijo1366_T_ECOLI_1396_23CAMPtex | 23camp [extracellular space] ⇌ 23camp [periplasm] | several | - | - | -
ijo1366_T_ECOLI_1822_GLYC2Ptex | glyc2p [extracellular space] ⇌ glyc2p [periplasm] | several | - | - | -
Sn-Glycerol 2-phosphate transport via ABC system (periplasm) | H2O [cytosol] + ATP [cytosol] + glyc2p [periplasm] → ADP [cytosol] + Phosphate [cytosol] + H+ [cytosol] + Glycerol 2-phosphate; C02979 [cytosol] | several | - | - | -
ijo1366_T_ECOLI_1434_3GMPtex | 3gmp [extracellular space] ⇌ 3gmp [periplasm] | several | - | - | -
ijo1366_T_ECOLI_1664_COBALT2tex | cobalt2 [extracellular space] ⇌ cobalt2 [periplasm] | several | - | - | -
ijo1366_T_ECOLI_1665_COBALT2tpp | cobalt2 [periplasm] → Co2+ [cytosol] | several | - | - | -
ijo1366_T_ECOLI_1539_COBALT2abcpp | H2O [cytosol] + ATP [cytosol] + Co2+ [cytosol] → ADP [cytosol] + Phosphate [cytosol] + H+ [cytosol] + cobalt2 [periplasm] | several | - | - | -
ijo1366_T_ECOLI_1663_COBALT2t3pp | H+ [periplasm] + Co2+ [cytosol] → H+ [cytosol] + cobalt2 [periplasm] | several | - | - | -
ijo1366_T_ECOLI_1381_12DGR120tipp | 12dgr120 [periplasm] → 1,2-Diacyl-sn-glycerol (didodecanoyl, n-C12:0) [cytosol] | several | - | - | -
ijo1366_T_ECOLI_1807_GLNtex | gln-L [extracellular space] ⇌ gln-L [periplasm] | several | - | - | -
ijo1366_T_ECOLI_1566_GLNabcpp | H2O [cytosol] + ATP [cytosol] + gln-L [periplasm] → ADP [cytosol] + Phosphate [cytosol] + L-Glutamine [cytosol] + H+ [cytosol] | several | - | - | -
ijo1366_T_ECOLI_1402_26DAHtex | 26dap-M [extracellular space] ⇌ 26dap-M [periplasm] | several | - | - | -
ijo1366_T_ECOLI_1403_DAPabcpp | H2O [cytosol] + ATP [cytosol] + 26dap-M [periplasm] → ADP [cytosol] + Phosphate [cytosol] + H+ [cytosol] + 26dap-M [cytosol] | several | - | - | -
ijo1366_T_ECOLI_1619_PGP140abcpp | H2O [cytosol] + ATP [cytosol] + Phosphatidylglycerophosphate (ditetradecanoyl, n-C14:0) [cytosol] → ADP [cytosol] + Phosphate [cytosol] + H+ [cytosol] + pgp140 [periplasm] | several | - | - | -
ijo1366_ECOLI_2062_ECAtpp_nottransport | Undecaprenyl-diphospho N-acetylglucosamine-N-acetylmannosaminuronate-N-acetamido-4,6-dideoxy-D-galactose [cytosol] → unagamuf [periplasm] | several | - | - | -
ijo1366_T_ECOLI_2000_PEAMNtex | peamn [extracellular space] ⇌ peamn [periplasm] | several | - | - | -
ijo1366_T_ECOLI_2019_R5Ptex | r5p [extracellular space] ⇌ r5p [periplasm] | several | - | - | -
ijo1366_T_ECOLI_1921_Ktex | k [extracellular space] ⇌ k [periplasm] | several | - | - | -
ijo1366_T_ECOLI_1849_Kt2pp | H+ [periplasm] + k [periplasm] → H+ [cytosol] + K+ [cytosol] | several | - | - | -
ijo1366_T_ECOLI_1576_Kabcpp | H2O [cytosol] + ATP [cytosol] + k [periplasm] → ADP [cytosol] + Phosphate [cytosol] + H+ [cytosol] + K+ [cytosol] | several | - | - | -
ijo1366_T_ECOLI_2061_UMPtex | ump [extracellular space] ⇌ ump [periplasm] | several | - | - | -
ijo1366_T_ECOLI_1915_IMPtex | imp [extracellular space] ⇌ imp [periplasm] | several | - | - | -
ijo1366_T_ECOLI_1962_MOBDtex | mobd [extracellular space] ⇌ mobd [periplasm] | several | - | - | -
ijo1366_T_ECOLI_1592_MOBDabcpp | H2O [cytosol] + ATP [cytosol] + mobd [periplasm] → ADP [cytosol] + Phosphate [cytosol] + H+ [cytosol] + Molybdate [cytosol] | several | - | - | -
ijo1366_T_ECOLI_1412_2AGPG140tipp | 2agpg140 [periplasm] → 2-Acyl-sn-glycero-3-phosphoglycerol (n-C14:0) [cytosol] | several | - | - | -
ijo1366_T_ECOLI_1951_METtex | met-L [extracellular space] ⇌ met-L [periplasm] | several | - | - | -
ijo1366_T_ECOLI_1588_METabcpp | H2O [cytosol] + ATP [cytosol] + met-L [periplasm] → ADP [cytosol] + Phosphate [cytosol] + L-Methionine [cytosol] + H+ [cytosol] | several | - | - | -
ijo1366_T_ECOLI_2063_URAtex | ura [extracellular space] ⇌ ura [periplasm] | several | - | - | -
ijo1366_T_ECOLI_1888_URAt2rpp | H+ [periplasm] + ura [periplasm] ⇌ H+ [cytosol] + ura [cytosol] | several | - | - | -
ijo1366_T_ECOLI_1887_URAt2pp | H+ [periplasm] + ura [periplasm] → H+ [cytosol] + ura [cytosol] | several | - | - | -
ijo1366_T_ECOLI_1917_INSTtex | inost [extracellular space] ⇌ inost [periplasm] | several | - | - | -
T_ECOLI_1659_CLtex | Chloride [extracellular space] ⇌ C00115 [periplasm] | several | - | - | -
T_ECOLI_1358_CLt3_2pp | H+ [cytosol] + 2 C00115 [periplasm] → H+ [periplasm] + 2 C00115 [cytosol] | several | - | - | -
ijo1366_T_ECOLI_1432_3AMPtex | 3amp [extracellular space] ⇌ 3amp [periplasm] | several | - | - | -
ijo1366_T_ECOLI_1902_H2O2tex | h2o2 [extracellular space] ⇌ h2o2 [periplasm] | several | - | - | -
ijo1366_T_ECOLI_1388_12PPDRtex | 12ppd-R [extracellular space] ⇌ 12ppd-R [periplasm] | several | - | - | -
ijo1366_T_ECOLI_1389_12PPDRtpp | 12ppd-R [periplasm] ⇌ 12ppd-R [cytosol] | several | - | - | -
ijo1366_T_ECOLI_1613_PG141abcpp | H2O [cytosol] + ATP [cytosol] + Phosphatidylglycerol (ditetradec-7-enoyl, n-C14:1) [cytosol] → ADP [cytosol] + Phosphate [cytosol] + H+ [cytosol] + pg141 [periplasm] | several | - | - | -
ijo1366_T_ECOLI_1770_G3PGtex | g3pg [extracellular space] ⇌ g3pg [periplasm] | several | - | - | -
ijo1366_T_ECOLI_1561_G3PGabcpp | H2O [cytosol] + ATP [cytosol] + g3pg [periplasm] → ADP [cytosol] + Phosphate [cytosol] + H+ [cytosol] + Glycerophosphoglycerol [cytosol] | several | - | - | -
T_ECOLI_1049_DM_HMFURN | 4-hydroxy-5-methyl-3(2H)-furanone [cytosol] → 4-hydroxy-5-methyl-3(2H)-furanone [extracellular space] | several | - | - | -
ijo1366_T_ECOLI_1602_PA180abcpp | H2O [cytosol] + ATP [cytosol] + 1,2-dioctadecanoyl-sn-glycerol 3-phosphate [cytosol] → ADP [cytosol] + Phosphate [cytosol] + H+ [cytosol] + pa180 [periplasm] | several | - | - | -
ijo1366_T_ECOLI_1974_NACtex | nac [extracellular space] ⇌ nac [periplasm] | several | - | - | -
ijo1366_T_ECOLI_1975_NACtpp | nac [periplasm] → Niacin [cytosol] | several | - | - | -
ijo1366_T_ECOLI_2030_SPMDtex | spmd [extracellular space] ⇌ spmd [periplasm] | several | - | - | -
ijo1366_T_ECOLI_1632_SPMDabcpp | H2O [cytosol] + ATP [cytosol] + spmd [periplasm] → ADP [cytosol] + Phosphate [cytosol] + H+ [cytosol] + Spermidine [cytosol] | several | - | - | -
Spermidine transport out via proton antiport (periplasm) | H+ [periplasm] + Spermidine [cytosol] → H+ [cytosol] + spmd [periplasm] | several | - | - | -
ijo1366_T_ECOLI_2051_TYMtex | tym [extracellular space] ⇌ tym [periplasm] | several | - | - | -
ijo1366_T_ECOLI_1667_CPGNUtpp | H+ [periplasm] + cpgn-un [cytosol] → H+ [cytosol] + cpgn-un [periplasm] | several | - | - | -
ijo1366_T_ECOLI_1668_CPGNUtex | H+ [periplasm] + cpgn-un [periplasm] → H+ [cytosol] + cpgn-un [extracellular space] | several | - | - | -
ijo1366_T_ECOLI_1696_DCYTtex | dcyt [extracellular space] ⇌ dcyt [periplasm] | several | - | - | -
ijo1366_T_ECOLI_1697_DCYTt2pp | H+ [periplasm] + dcyt [periplasm] → H+ [cytosol] + Deoxycytidine [cytosol] | several | - | - | -
ijo1366_T_ECOLI_1383_12DGR141tipp | 12dgr141 [periplasm] → 1,2-Diacyl-sn-glycerol (ditetradec-7-enoyl, n-C14:1) [cytosol] | several | - | - | -
ijo1366_T_ECOLI_2011_PPPNtex | pppn [extracellular space] ⇌ Phenylpropanoate [periplasm] | several | - | - | -
ijo1366_T_ECOLI_1870_PPPNt2rpp | H+ [periplasm] + Phenylpropanoate [periplasm] ⇌ H+ [cytosol] + Phenylpropanoate [cytosol] | several | - | - | -
ijo1366_T_ECOLI_1791_GAMAN6Ptex | gam6p [extracellular space] ⇌ gam6p [periplasm] | several | - | - | -
ijo1366_T_ECOLI_1792_GAM6Pt6_2pp | 2 Phosphate [cytosol] + gam6p [periplasm] → 2 Phosphate [periplasm] + gam6p [cytosol] | several | - | - | -
ijo1366_T_ECOLI_1646_CA2t3pp | Ca2+ [cytosol] + H+ [periplasm] → ca2 [periplasm] + H+ [cytosol] | several | - | - | -
ijo1366_T_ECOLI_1738_FE3DHBZStonex | H+ [periplasm] + fe3dhbzs [extracellular space] → H+ [cytosol] + fe3dhbzs [periplasm] | several | - | - | -
ijo1366_T_ECOLI_1554_FE3DHBZSabcpp | H2O [cytosol] + ATP [cytosol] + fe3dhbzs [periplasm] → ADP [cytosol] + Phosphate [cytosol] + H+ [cytosol] + fe3dhbzs [cytosol] | several | - | - | -
ijo1366_T_ECOLI_1956_MINOHPtexi | minohp [extracellular space] → minohp [periplasm] | several | - | - | -
ijo1366_T_ECOLI_2049_TTDCEAtexi | ttdcea [extracellular space] → ttdcea [periplasm] | several | - | - | -
ijo1366_ECOLI_1538_FACOAL141t2pp_nottransport | ATP [cytosol] + CoA [cytosol] + H+ [periplasm] + ttdcea [periplasm] → PPi [cytosol] + AMP [cytosol] + H+ [cytosol] + Tetradecenoyl-CoA (n-C14:1CoA) [cytosol] | several | - | - | -
ijo1366_T_ECOLI_2024_SERtex | ser-L [extracellular space] ⇌ ser-L [periplasm] | several | - | - | -
ijo1366_T_ECOLI_1795_GLCtexi | glc-D [extracellular space] → glc-D [periplasm] | several | - | - | -
ijo1366_T_ECOLI_2048_TTDCAtexi | ttdca [extracellular space] → ttdca [periplasm] | several | - | - | -
ijo1366_ECOLI_1537_FACOAL140t2pp_nottransport | ATP [cytosol] + CoA [cytosol] + H+ [periplasm] + ttdca [periplasm] → PPi [cytosol] + AMP [cytosol] + H+ [cytosol] + tdcoa [cytosol] | several | - | - | -
ijo1366_T_ECOLI_1695_DCMPtex | dcmp [extracellular space] ⇌ dcmp [periplasm] | several | - | - | -
ijo1366_T_ECOLI_1624_PGP181abcpp | H2O [cytosol] + ATP [cytosol] + Phosphatidylglycerophosphate (dioctadec-11-enoyl, n-C18:1) [cytosol] → ADP [cytosol] + Phosphate [cytosol] + H+ [cytosol] + pgp181 [periplasm] | several | - | - | -
ijo1366_T_ECOLI_1949_MELIBtex | melib [extracellular space] ⇌ melib [periplasm] | several | - | - | -
ijo1366_T_ECOLI_1859_MELIBt2pp | H+ [periplasm] + melib [periplasm] → H+ [cytosol] + melib [cytosol] | several | - | - | -
ijo1366_T_ECOLI_1858_MELIBt3ipp | H+ [periplasm] + melib [cytosol] → H+ [cytosol] + melib [periplasm] | several | - | - | -
ijo1366_T_ECOLI_1607_PE160abcpp | H2O [cytosol] + ATP [cytosol] + Phosphatidylethanolamine (dihexadecanoyl, n-C16:0) [cytosol] → ADP [cytosol] + Phosphate [cytosol] + H+ [cytosol] + pe160 [periplasm] | several | - | - | -
ijo1366_T_ECOLI_1905_HDCAtexi | hdca [extracellular space] → hdca [periplasm] | several | - | - | -
ijo1366_ECOLI_1531_FACOAL160t2pp_nottransport | ATP [cytosol] + CoA [cytosol] + H+ [periplasm] + hdca [periplasm] → PPi [cytosol] + AMP [cytosol] + H+ [cytosol] + Palmitoyl-CoA [cytosol] | several | - | - | -
ijo1366_T_ECOLI_1920_ISETACtex | isetac [extracellular space] ⇌ isetac [periplasm] | several | - | - | -
ijo1366_T_ECOLI_1575_ISETACabcpp | H2O [cytosol] + ATP [cytosol] + isetac [periplasm] → ADP [cytosol] + Phosphate [cytosol] + H+ [cytosol] + isetac [cytosol] | several | - | - | -
ijo1366_T_ECOLI_1942_MALTTTRtexi | maltttr [extracellular space] → maltttr [periplasm] | several | - | - | -
ijo1366_T_ECOLI_1586_MALTTTRabcpp | H2O [cytosol] + ATP [cytosol] + maltttr [periplasm] → ADP [cytosol] + Phosphate [cytosol] + H+ [cytosol] + maltttr [cytosol] | several | - | - | -
T_ECOLI_1746_FEOXAMUtpp | H+ [periplasm] + feoxam-un [cytosol] → H+ [cytosol] + feoxam-un [periplasm] | several | - | - | -
T_ECOLI_1747_FEOXAMUtex | H+ [periplasm] + feoxam-un [periplasm] → H+ [cytosol] + feoxam-un [extracellular space] | several | - | - | -
Ferroxamine (minus Fe3) secretion (to extracellular) | H+ [periplasm] + feoxam-un [periplasm] → H+ [cytosol] + feoxam-un [extracellular space] | several | - | - | -
ijo1366_T_ECOLI_1995_OCTAtex | octanoate [extracellular space] ⇌ octa [periplasm] | several | - | - | -
ijo1366_ECOLI_1536_FACOAL80t2pp_nottransport | ATP [cytosol] + CoA [cytosol] + H+ [periplasm] + octa [periplasm] → PPi [cytosol] + AMP [cytosol] + H+ [cytosol] + occoa [cytosol] | several | - | - | -
ijo1366_T_ECOLI_1494_AMPtex | amp [extracellular space] ⇌ amp [periplasm] | several | - | - | -
ijo1366_T_ECOLI_1717_DURItex | duri [extracellular space] ⇌ duri [periplasm] | several | - | - | -
ijo1366_T_ECOLI_1718_DURIt2pp | H+ [periplasm] + duri [periplasm] → H+ [cytosol] + Deoxyuridine [cytosol] | several | - | - | -
ijo1366_T_ECOLI_2020_RIBtex | rib-D [extracellular space] ⇌ rib-D [periplasm] | several | - | - | -
ijo1366_T_ECOLI_1630_RIBabcpp | H2O [cytosol] + ATP [cytosol] + rib-D [periplasm] → ADP [cytosol] + Phosphate [cytosol] + H+ [cytosol] + rib-D [cytosol] | several | - | - | -
ijo1366_T_ECOLI_1370_THD2pp | NADH [cytosol] + NADP [cytosol] + 2 H+ [periplasm] → NAD [cytosol] + NADPH [cytosol] + 2 H+ [cytosol] | several | - | - | -
ijo1366_T_ECOLI_1480_BALAtex | ala-B [extracellular space] ⇌ ala-B [periplasm] | several | - | - | -
ijo1366_T_ECOLI_1481_BALAt2pp | H+ [periplasm] + ala-B [periplasm] → H+ [cytosol] + ala-B [cytosol] | several | - | - | -
ijo1366_T_ECOLI_2058_UDPGALtex | udpgal [extracellular space] ⇌ udpgal [periplasm] | several | - | - | -
ijo1366_T_ECOLI_1444_5DGLCNtex | 5dglcn [extracellular space] ⇌ 5dglcn [periplasm] | several | - | - | -